One subsystem of Psychrobacter_sp_S38_bc33_testmultiplegenomes (TheMEMOLab/SalmonMicrobialGenomeAtlas_SMGA), a genome-scale metabolic model of an organism or community that the file does not name: 6 reactions and 9 genes.

1. 8-amino-7-oxononanoate synthase, EC 2.3.1.47
   L-alanine + H+ + Pimeloyl-CoA <=> 8-Amino-7-oxononanoate + CO2 + CoA  (cytosol)
   Genes: Psychrobacter_sp._S38_bc33__testmultiplegenomes.RAST.CDS.1073

2. adenosylmethionine-8-amino-7-oxononanoate transaminase, EC 2.6.1.62
   8-Amino-7-oxononanoate + S-Adenosyl-L-methionine <=> S-Adenosyl-4-methylthio-2-oxobutanoate + 7,8-Diaminononanoate  (cytosol)
   Genes: Psychrobacter_sp._S38_bc33__testmultiplegenomes.RAST.CDS.1513

3. dethiobiotin synthase, EC 6.3.3.3
   ATP + CO2 + 7,8-Diaminononanoate => ADP + Dethiobiotin + 3 H+ + phosphate  (cytosol)
   Genes: Psychrobacter_sp._S38_bc33__testmultiplegenomes.RAST.CDS.1514

4. biotin-[acetyl-CoA-carboxylase] ligase, irreversible
   Biotinyl-5-AMP + Diphosphate => ATP + Biotin + H+  (cytosol)
   Genes: Psychrobacter_sp._S38_bc33__testmultiplegenomes.RAST.CDS.1493

5. Holocarboxylase Synthestase (Biotin Protein Ligase)
   Apocarboxylase (Lys residue) + Biotinyl-5-AMP => AMP + Holocarboxylase (biotin covalent bound to Lys residue of apoC) + H+  (cytosol)
   Genes: Psychrobacter_sp._S38_bc33__testmultiplegenomes.RAST.CDS.1493

6. biotin-carboxyl-carrier-protein:carbon-dioxide ligase (ADP-forming)
   Holocarboxylase (biotin covalent bound to Lys residue of apoC) + ATP + Bicarbonate => ADP + Carboxybiotin-carboxyl-carrier protein + H+ + phosphate  (cytosol)
   Genes: (Psychrobacter_sp._S38_bc33__testmultiplegenomes.RAST.CDS.2241 or Psychrobacter_sp._S38_bc33__testmultiplegenomes.RAST.CDS.2351) and (Psychrobacter_sp._S38_bc33__testmultiplegenomes.RAST.CDS.2350 or Psychrobacter_sp._S38_bc33__testmultiplegenomes.RAST.CDS.2356 or Psychrobacter_sp._S38_bc33__testmultiplegenomes.RAST.CDS.2242)

Subsystem: Biotin metabolism